Lipopolysaccharide Biosynthesis / Recycling in Escherichia coli K-12
Subsystem of Escherichia_coli_K12_SEED_model (Dordt-Statistics-Research/Bacterial-Code), a genome-scale metabolic model of Escherichia coli K-12. It holds 71 reactions and 56 genes.
The model file names no subsystems; reactions are grouped by the subsystem or pathway that their identifiers have in BiGG, VMH, KEGG or MetaCyc, so a group may be only a fragment of its pathway.

1. enterobacterial common antigen transferase flippase cytoplasm to periplasm (ECAtpp_c0)
   Undecaprenyl-diphospho N-acetylglucosamine-N-acetylmannosaminuronate-N-acetamido-4,6-dideoxy-D-galactose [cytosol_0] -> Undecaprenyl-diphospho N-acetylglucosamine-N-acetylmannosaminuronate-N-acetamido-4,6-dideoxy-D-galactose [periplasm]
   Genes: fig|83333.1.peg.3721

2. CustomReaction (ECAP1pp_c0)
   2 Undecaprenyl-diphospho N-acetylglucosamine-N-acetylmannosaminuronate-N-acetamido-4,6-dideoxy-D-galactose -> Bactoprenyl diphosphate + H+ + (enterobacterial common antigen)x2 undecaprenyl-diphosphate  (periplasm)
   Genes: fig|83333.1.peg.3722 and fig|83333.1.peg.3714

3. CustomReaction (COLIPAKpp_c0)
   Bactoprenyl diphosphate + core oligosaccharide lipid A -> Core oligosaccharide lipid A diphosphate + Undecaprenylphosphate  (periplasm)
   Genes: fig|83333.1.peg.2149

4. CustomReaction (COLIPAPabctex_c0)
   Core oligosaccharide lipid A diphosphate [periplasm] + H2O [cytosol_0] + ATP [cytosol_0] -> Core oligosaccharide lipid A diphosphate [extracellular space] + ADP [cytosol_0] + H+ [cytosol_0] + Phosphate [cytosol_0]
   Genes: fig|83333.1.peg.3143 and fig|83333.1.peg.3144 and fig|83333.1.peg.3142 and fig|83333.1.peg.4171 and fig|83333.1.peg.4172

5. undecaprenyl phosphate transport cytoplasm to periplasm (UDCPPtppi_c0)
   Undecaprenylphosphate [periplasm] -> Undecaprenylphosphate [cytosol_0]
   Genes: unknown gene

6. CustomReaction (UPLA4FNT_c0)
   UDP-L-Ara4FN + Undecaprenylphosphate -> undecaprenyl phosphate-4-amino-4-formyl-L-arabinose + UDP  (cytosol_0)
   Genes: fig|83333.1.peg.2227

7. undecaprenyl phosphate L Ara4FN formylase (UPLA4FNF_c0)
   undecaprenyl phosphate-4-amino-4-formyl-L-arabinose + H2O -> undecaprenyl phosphate-4-amino-4-deoxy-L-arabinose + Formate  (cytosol_0)
   Genes: fig|83333.1.peg.2229

8. transport cytoplasm to periplasm (ULA4Ntppi_c0)
   undecaprenyl phosphate-4-amino-4-deoxy-L-arabinose [cytosol_0] -> undecaprenyl phosphate-4-amino-4-deoxy-L-arabinose [periplasm]
   Genes: fig|83333.1.peg.2988 and fig|83333.1.peg.2232

9. CustomReaction (LA4NTpp_c0)
   undecaprenyl phosphate-4-amino-4-deoxy-L-arabinose + core oligosaccharide lipid A -> 4-Amino-4-deoxy-L-arabinose modified core oligosaccharide lipid A + Undecaprenylphosphate  (periplasm)
   Genes: fig|83333.1.peg.2230

10. CustomReaction (ACOLIPAabctex_c0)
   4-Amino-4-deoxy-L-arabinose modified core oligosaccharide lipid A [periplasm] + H2O [cytosol_0] + ATP [cytosol_0] -> 4-Amino-4-deoxy-L-arabinose modified core oligosaccharide lipid A [extracellular space] + ADP [cytosol_0] + H+ [cytosol_0] + Phosphate [cytosol_0]
   Genes: fig|83333.1.peg.3143 and fig|83333.1.peg.3144 and fig|83333.1.peg.3142 and fig|83333.1.peg.4171 and fig|83333.1.peg.4172

11. CustomReaction (ECAP2pp_c0)
   (enterobacterial common antigen)x2 undecaprenyl-diphosphate + Undecaprenyl-diphospho N-acetylglucosamine-N-acetylmannosaminuronate-N-acetamido-4,6-dideoxy-D-galactose -> Bactoprenyl diphosphate + (enterobacterial common antigen)x3 undecaprenyl-diphosphate + H+  (periplasm)
   Genes: fig|83333.1.peg.3722 and fig|83333.1.peg.3714

12. CustomReaction (ECAP3pp_c0)
   (enterobacterial common antigen)x3 undecaprenyl-diphosphate + Undecaprenyl-diphospho N-acetylglucosamine-N-acetylmannosaminuronate-N-acetamido-4,6-dideoxy-D-galactose -> Bactoprenyl diphosphate + H+ + (enterobacterial common antigen)x4 undecaprenyl-diphosphate  (periplasm)
   Genes: fig|83333.1.peg.3722 and fig|83333.1.peg.3714

13. CustomReaction (ECA4OALpp_c0)
   (enterobacterial common antigen)x4 undecaprenyl-diphosphate + core oligosaccharide lipid A -> Bactoprenyl diphosphate + H+ + (enterobacterial common antigen)x4 core oligosaccharide lipid A  (periplasm)
   Genes: fig|83333.1.peg.3558

14. CustomReaction (ECA4COLIPAabctex_c0)
   (enterobacterial common antigen)x4 core oligosaccharide lipid A [periplasm] + H2O [cytosol_0] + ATP [cytosol_0] -> ADP [cytosol_0] + H+ [cytosol_0] + (enterobacterial common antigen)x4 core oligosaccharide lipid A [extracellular space] + Phosphate [cytosol_0]
   Genes: fig|83333.1.peg.3143 and fig|83333.1.peg.3144 and fig|83333.1.peg.3142 and fig|83333.1.peg.4171 and fig|83333.1.peg.4172

15. CustomReaction (K2L4Aabctex_c0)
   H2O [cytosol_0] + ATP [cytosol_0] + kdo2-lipid iva [periplasm] -> kdo2-lipid iva [extracellular space] + ADP [cytosol_0] + H+ [cytosol_0] + Phosphate [cytosol_0]
   Genes: fig|83333.1.peg.3143 and fig|83333.1.peg.3144 and fig|83333.1.peg.3142 and fig|83333.1.peg.4171 and fig|83333.1.peg.4172

16. 2 Dehydro 3 deoxy D octonate 8 phosphate (KDOPS_c0), EC 2.5.1.55
   Phosphoenolpyruvate + H2O + D-Arabinose5-phosphate -> 3-Deoxy-D-manno-octulosonate8-phosphate + Phosphate  (cytosol_0)
   Genes: fig|83333.1.peg.1201

17. 3 Deoxy D manno octulosonate 8 phosphate 8 phosphohydrolase (KDOPP_c0), EC 3.1.3.45
   3-Deoxy-D-manno-octulosonate8-phosphate + H2O -> KDO + Phosphate  (cytosol_0)
   Genes: fig|83333.1.peg.3141

18. CTP 3 deoxy D manno octulosonate cytidylyltransferase (KDOCT2_c0), EC 2.7.7.38
   KDO + CTP -> CMP-KDO + PPi  (cytosol_0)
   Genes: fig|83333.1.peg.903

19. 3 deoxy D manno octulosonic acid transferase (MOAT_c0), EC 2.-.-.-
   Lipid IV(A) + CMP-KDO -> CMP + KDO-lipid IV(A) + H+  (cytosol_0)
   Genes: fig|83333.1.peg.3569

20. 3 deoxy D manno octulosonic acid transferase (MOAT2_c0), EC 2.-.-.-
   CMP-KDO + KDO-lipid IV(A) -> CMP + kdo2-lipid iva + H+  (cytosol_0)
   Genes: fig|83333.1.peg.3569

21. Endotoxin Synthesis lauroyl transferase (EDTXS1_c0), EC 2.3.1.-
   Dodecanoyl-ACP + kdo2-lipid iva -> ACP + Lauroyl-KDO2-lipid IV(A)  (cytosol_0)
   Genes: fig|83333.1.peg.1039

22. Endotoxin Synthesis myristoyl transferase (EDTXS2_c0), EC 2.3.1.-
   Lauroyl-KDO2-lipid IV(A) + Myristoyl-ACP -> ACP + kdo2-lipid a  (cytosol_0)
   Genes: fig|83333.1.peg.1839

23. heptosyltransferase I LPS core synthesis (HEPT1_c0), EC 2.4.1.-
   kdo2-lipid a + ADP-L-glycero-D-manno-heptose -> heptosyl-kdo2-lipidA + ADP + H+  (cytosol_0)
   Genes: fig|83333.1.peg.3557

24. heptosyltransferase II LPS core synthesis (HEPT2_c0), EC 2.4.1.-
   ADP-L-glycero-D-manno-heptose + heptosyl-kdo2-lipidA -> heptosyl-heptosyl-kdo2-lipidA + ADP + H+  (cytosol_0)
   Genes: fig|83333.1.peg.3556

25. LPS heptose kinase I LPS core synthesis (HEPK1_c0), EC 2.7.-.-
   heptosyl-heptosyl-kdo2-lipidA + ATP -> ADP + H+ + phospho-heptosyl-heptosyl-kdo2-lipidA  (cytosol_0)
   Genes: fig|83333.1.peg.3566

26. heptosyltransferase III LPS core synthesis (HEPT3_c0), EC 2.4.1.-
   ADP-L-glycero-D-manno-heptose + phospho-heptosyl-heptosyl-kdo2-lipidA -> ADP + H+ + heptosyl-phospho-heptosyl-heptosyl-kdo2-lipidA  (cytosol_0)
   Genes: fig|83333.1.peg.3568

27. LPS heptose kinase II LPS core synthesis (HEPK2_c0)
   ATP + heptosyl-phospho-heptosyl-heptosyl-kdo2-lipidA -> ADP + phospho-heptosyl-phospho-heptosyl-heptosyl-kdo2-lipidA + H+  (cytosol_0)
   Genes: fig|83333.1.peg.3561

28. 3 deoxy D manno octulosonic acid transferase III LPS core biosynthesis (MOAT3C_c0)
   CMP-KDO + phospho-heptosyl-phospho-heptosyl-heptosyl-kdo2-lipidA -> CMP + kdo-phospho-heptosyl-phospho-heptosyl-heptosyl-kdo2-lipidA + H+  (cytosol_0)
   Genes: fig|83333.1.peg.3560

29. rhamnosyltransferase I LPS core biosynthesis (RHAT1_c0)
   kdo-phospho-heptosyl-phospho-heptosyl-heptosyl-kdo2-lipidA + dTDP-rhamnose -> dTDP + H+ + inner core oligosaccharide lipid A  (cytosol_0)
   Genes: fig|83333.1.peg.3565

30. glucosyltransferase I LPS core synthesis (GLCTR1_c0), EC 2.4.1.-
   UDP-glucose + inner core oligosaccharide lipid A -> H+ + glucosyl-inner core oligosaccharide lipid A + UDP  (cytosol_0)
   Genes: fig|83333.1.peg.3567

31. galactosyltransferase I LPS core synthesis (GALT1_c0), EC 2.4.1.-
   glucosyl-inner core oligosaccharide lipid A + UDP-glucose -> galactosyl-glucosyl-inner core oligosaccharide lipid A + H+ + UDP  (cytosol_0)
   Genes: fig|83333.1.peg.3564

32. glucosyltransferase II LPS core synthesis (GLCTR2_c0), EC 2.4.1.-
   galactosyl-glucosyl-inner core oligosaccharide lipid A + UDP-glucose -> H+ + glucosyl-galactosyl-glucosyl-inner core oligosaccharide lipid A + UDP  (cytosol_0)
   Genes: fig|83333.1.peg.3563

33. glucosyltransferase III LPS core synthesis (GLCTR3_c0), EC 2.4.1.-
   glucosyl-galactosyl-glucosyl-inner core oligosaccharide lipid A + UDP-glucose -> glucosyl-glucosyl-galactosyl-glucosyl-inner core oligosaccharide lipid A + H+ + UDP  (cytosol_0)
   Genes: fig|83333.1.peg.3562

34. heptosyltransferase IV LPS core synthesis (HEPT4_c0), EC 2.4.1.56
   ADP-L-glycero-D-manno-heptose + glucosyl-glucosyl-galactosyl-glucosyl-inner core oligosaccharide lipid A -> ADP + H+ + core oligosaccharide lipid A  (cytosol_0)
   Genes: fig|83333.1.peg.3559

35. core oligosaccharide lipid A transport via ABC system periplasm (COLIPAabcpp_c0)
   H2O [cytosol_0] + ATP [cytosol_0] + core oligosaccharide lipid A [cytosol_0] -> ADP [cytosol_0] + H+ [cytosol_0] + core oligosaccharide lipid A [periplasm] + Phosphate [cytosol_0]
   Genes: fig|83333.1.peg.899

36. CustomReaction (COLIPAabctex_c0)
   H2O [cytosol_0] + ATP [cytosol_0] + core oligosaccharide lipid A [periplasm] -> core oligosaccharide lipid A [extracellular space] + ADP [cytosol_0] + H+ [cytosol_0] + Phosphate [cytosol_0]
   Genes: fig|83333.1.peg.3143 and fig|83333.1.peg.3144 and fig|83333.1.peg.3142 and fig|83333.1.peg.4171 and fig|83333.1.peg.4172

37. CustomReaction (LIPAHT2ex_c0)
   core oligosaccharide lipid A + Palmitate + H+ -> H2O + hepta-acylated core oligosaccharide lipid A  (extracellular space)
   Genes: fig|83333.1.peg.623

38. CustomReaction (O16A4Lpp_c0)
   (O16 antigen)x4 undecaprenyl diphosphate + core oligosaccharide lipid A -> Bactoprenyl diphosphate + H+ + (O16 antigen)x4 core oligosaccharide lipid A  (periplasm)
   Genes: fig|83333.1.peg.3558

39. CustomReaction (O16A4COLIPAabctex_c0)
   H2O [cytosol_0] + (O16 antigen)x4 core oligosaccharide lipid A [periplasm] + ATP [cytosol_0] -> ADP [cytosol_0] + (O16 antigen)x4 core oligosaccharide lipid A [extracellular space] + H+ [cytosol_0] + Phosphate [cytosol_0]
   Genes: fig|83333.1.peg.3143 and fig|83333.1.peg.3144 and fig|83333.1.peg.3142 and fig|83333.1.peg.4171 and fig|83333.1.peg.4172

40. lipid A transport via ABC system periplasm (LIPAabcpp_c0)
   kdo2-lipid a [cytosol_0] + H2O [cytosol_0] + ATP [cytosol_0] -> ADP [cytosol_0] + H+ [cytosol_0] + kdo2-lipid a [periplasm] + Phosphate [cytosol_0]
   Genes: fig|83333.1.peg.899

41. CustomReaction (LIPAabctex_c0)
   H2O [cytosol_0] + ATP [cytosol_0] + kdo2-lipid a [periplasm] -> kdo2-lipid a [extracellular space] + ADP [cytosol_0] + H+ [cytosol_0] + Phosphate [cytosol_0]
   Genes: fig|83333.1.peg.3143 and fig|83333.1.peg.3144 and fig|83333.1.peg.3142 and fig|83333.1.peg.4171 and fig|83333.1.peg.4172

42. CustomReaction (LIPAHTex_c0)
   kdo2-lipid a + Palmitate + H+ -> H2O + hepta-acylated KDO(2)-lipid (A)  (extracellular space)
   Genes: fig|83333.1.peg.623

43. CustomReaction (PETNT161pp_c0)
   phosphatidylethanolamine dihexadec-9enoyl + kdo2-lipid a -> 1,2-Diacyl-sn-glycerol dihexadec-9-enoyl + phosphoethanolamine KDO(2)-lipid (A)  (periplasm)
   Genes: fig|83333.1.peg.3478

44. CustomReaction (ENLIPAabctex_c0)
   H2O [cytosol_0] + ATP [cytosol_0] + phosphoethanolamine KDO(2)-lipid (A) [periplasm] -> ADP [cytosol_0] + H+ [cytosol_0] + phosphoethanolamine KDO(2)-lipid (A) [extracellular space] + Phosphate [cytosol_0]
   Genes: fig|83333.1.peg.3143 and fig|83333.1.peg.3144 and fig|83333.1.peg.3142 and fig|83333.1.peg.4171 and fig|83333.1.peg.4172

45. CustomReaction (PETNT181pp_c0)
   phosphatidylethanolamine dioctadec-11-enoyl + kdo2-lipid a -> phosphoethanolamine KDO(2)-lipid (A) + 1,2-Diacyl-sn-glycerol dioctadec-11-enoyl  (periplasm)
   Genes: fig|83333.1.peg.3478

46. 3 Hydroxytetradecanoly acyl carrier protein UDP N acetyl (UAGAAT_c0), EC 2.3.1.129
   UDP-N-acetylglucosamine + HMA <-> UDP-3-O-(beta-hydroxymyristoyl)-N-acetylglucosamine + ACP  (cytosol_0)
   Genes: fig|83333.1.peg.1079 and fig|83333.1.peg.181

47. UDP 3 O acetylglucosamine deacetylase (UHGADA_c0), EC 3.5.1.-
   UDP-3-O-(beta-hydroxymyristoyl)-N-acetylglucosamine + H2O -> UDP-3-O-(beta-hydroxymyristoyl)-D-glucosamine + Acetate  (cytosol_0)
   Genes: fig|83333.1.peg.97

48. UDP 3 O 3 hydroxymyristoylglucosamine acyltransferase (U23GAAT_c0), EC 2.3.1.-
   UDP-3-O-(beta-hydroxymyristoyl)-D-glucosamine + HMA -> ACP + H+ + UDP-2,3-bis(3-hydroxytetradecanoyl)glucosamine  (cytosol_0)
   Genes: fig|83333.1.peg.179

49. UDP 2 3 bis3 hydroxytetradecanoyl beta D glucosamine 2 3 bis 3 (LPADSS_c0), EC 2.4.1.182
   UDP-2,3-bis(3-hydroxytetradecanoyl)glucosamine + Lipid X -> Lipid A disaccharide + H+ + UDP  (cytosol_0)
   Genes: fig|83333.1.peg.182

50. ATP 2 3 2 3 tetrakis3 hydroxytetradecanoyl D glucosaminyl beta (TDSK_c0), EC 2.7.1.130
   Lipid A disaccharide + ATP -> Lipid IV(A) + ADP + H+  (cytosol_0)
   Genes: fig|83333.1.peg.900

51. UDP 2 3 bis3 hydroxytetradecanoylglucosamine diphosphatase (USHD_c0), EC 3.6.1.-
   H2O + UDP-2,3-bis(3-hydroxytetradecanoyl)glucosamine -> UMP + 2 H+ + Lipid X  (cytosol_0)
   Genes: fig|83333.1.peg.521

52. Endotoxin Synthesis palmitoleoyl ACP (EDTXS3_c0)
   Hexadecenoyl-ACP + kdo2-lipid iva -> KDO(2)-lipid IV(A) with palmitoleoyl + ACP  (cytosol_0)
   Genes: fig|83333.1.peg.2351

53. Endotoxin Synthesis myristoyl transferase (EDTXS4_c0)
   KDO(2)-lipid IV(A) with palmitoleoyl + Myristoyl-ACP -> cold adapted KDO(2)-lipid (A) + ACP  (cytosol_0)
   Genes: fig|83333.1.peg.1839

54. lipid cold A transport via ABC system periplasm (LIPACabcpp_c0)
   cold adapted KDO(2)-lipid (A) [cytosol_0] + H2O [cytosol_0] + ATP [cytosol_0] -> cold adapted KDO(2)-lipid (A) [periplasm] + ADP [cytosol_0] + H+ [cytosol_0] + Phosphate [cytosol_0]
   Genes: fig|83333.1.peg.899

55. CustomReaction (CLIPAabctex_c0)
   cold adapted KDO(2)-lipid (A) [periplasm] + H2O [cytosol_0] + ATP [cytosol_0] -> cold adapted KDO(2)-lipid (A) [extracellular space] + ADP [cytosol_0] + H+ [cytosol_0] + Phosphate [cytosol_0]
   Genes: fig|83333.1.peg.3143 and fig|83333.1.peg.3144 and fig|83333.1.peg.3142 and fig|83333.1.peg.4171 and fig|83333.1.peg.4172

56. rhamanosyl N acetylglucosamyl undecaprenyl diphosphate O acetyltransferase LPS O16 antigen biosynthesis (O16AT_c0)
   rhamanosyl-N-acetylglucosamyl-undecaprenyl diphosphate + Acetyl-CoA -> O-acetyl-rhamanosyl-N-acetylglucosamyl-undecaprenyl diphosphate + CoA  (cytosol_0)
   Genes: fig|83333.1.peg.2009

57. glucosyltransferase I LPS O16 antigen biosynthesis (O16GLCT1_c0)
   O-acetyl-rhamanosyl-N-acetylglucosamyl-undecaprenyl diphosphate + UDP-glucose -> glucosyl-O-acetyl-rhamanosyl-N-acetylglucosamyl-undecaprenyl diphosphate + H+ + UDP  (cytosol_0)
   Genes: fig|83333.1.peg.2008

58. galactofuranosyltransferase LPS O16 antigen biosynthesis (O16GALFT_c0)
   glucosyl-O-acetyl-rhamanosyl-N-acetylglucosamyl-undecaprenyl diphosphate + UDP-D-galacto-1,4-furanose -> galactofuranosyl-glucosyl-O-acetyl-rhamanosyl-N-acetylglucosamyl-undecaprenyl diphosphate + H+ + UDP  (cytosol_0)
   Genes: fig|83333.1.peg.2010

59. glucosyltransferase II LPS O16 antigen biosynthesis (O16GLCT2_c0)
   galactofuranosyl-glucosyl-O-acetyl-rhamanosyl-N-acetylglucosamyl-undecaprenyl diphosphate + UDP-glucose -> O16 antigen undecaprenyl diphosphate + H+ + UDP  (cytosol_0)
   Genes: unknown gene

60. O16 antigen flippase cytoplasm to periplasm (O16AUNDtpp_c0)
   O16 antigen undecaprenyl diphosphate [cytosol_0] -> O16 antigen undecaprenyl diphosphate [periplasm]
   Genes: fig|83333.1.peg.2013

61. CustomReaction (O16AP1pp_c0)
   2 O16 antigen undecaprenyl diphosphate -> Bactoprenyl diphosphate + (O16 antigen)x2 undecaprenyl diphosphate + H+  (periplasm)
   Genes: fig|83333.1.peg.2011 and fig|83333.1.peg.2002

62. CustomReaction (O16AP2pp_c0)
   (O16 antigen)x2 undecaprenyl diphosphate + O16 antigen undecaprenyl diphosphate -> Bactoprenyl diphosphate + (O16 antigen)x3 undecaprenyl diphosphate + H+  (periplasm)
   Genes: fig|83333.1.peg.2011 and fig|83333.1.peg.2002

63. CustomReaction (O16AP3pp_c0)
   O16 antigen undecaprenyl diphosphate + (O16 antigen)x3 undecaprenyl diphosphate -> Bactoprenyl diphosphate + H+ + (O16 antigen)x4 undecaprenyl diphosphate  (periplasm)
   Genes: fig|83333.1.peg.2011 and fig|83333.1.peg.2002

64. sedoheptulose 7 phosphate isomerase (S7PI_c0), EC 5.3.1.28
   Sedoheptulose7-phosphate -> D-Glycero-D-manno-heptose7-phosphate  (cytosol_0)
   Genes: fig|83333.1.peg.217

65. D glycero D manno heptose 7 phosphate kinase (GMHEPK_c0)
   D-Glycero-D-manno-heptose7-phosphate + ATP -> ADP + H+ + D-Glycero-D-manno-heptose1-7-bisphosphate  (cytosol_0)
   Genes: fig|83333.1.peg.3000

66. D glycero D manno heptose 1 7 bisphosphate phosphatase (GMHEPPA_c0), EC 3.1.-.-
   H2O + D-Glycero-D-manno-heptose1-7-bisphosphate -> D-Glycero-D-manno-heptose1-phosphate + Phosphate  (cytosol_0)
   Genes: fig|83333.1.peg.201

67. D glycero D manno hepose 1 phosphate adenyltransferase (GMHEPAT_c0), EC 2.7.-.-
   D-Glycero-D-manno-heptose1-phosphate + ATP + H+ -> ADP-D-glycero-D-manno-heptose + PPi  (cytosol_0)
   Genes: fig|83333.1.peg.3000

68. ADP D glycero D manno heptose 6 epimerase (AGMHE_c0), EC 5.1.3.20
   ADP-D-glycero-D-manno-heptose -> ADP-L-glycero-D-manno-heptose  (cytosol_0)
   Genes: fig|83333.1.peg.3555

69. UDP glucuronate C 4 decarboxylase (UDPGDC_c0), EC 1.1.1.305
   UDPglucuronate + NAD -> NADH + CO2 + UDP-4-keto-pyranose  (cytosol_0)
   Genes: fig|83333.1.peg.2228

70. UDP 4 ketopentose UDP 4 amino 4 deoxy L arabinose aminotransferase (UDPKAAT_c0), EC 2.6.1.87
   L-Glutamate + UDP-4-keto-pyranose <-> 2-Oxoglutarate + uridine 5''-diphospho-  (cytosol_0)
   Genes: fig|83333.1.peg.2226

71. CustomReaction (ULA4NFT_c0), EC 2.1.2.13
   10-Formyltetrahydrofolate + uridine 5''-diphospho- -> UDP-L-Ara4FN + H+ + Tetrahydrofolate  (cytosol_0)
   Genes: fig|83333.1.peg.2228

Genes: fig|83333.1.peg.3143, fig|83333.1.peg.3144, fig|83333.1.peg.3142, fig|83333.1.peg.4171, fig|83333.1.peg.4172, fig|83333.1.peg.3555, fig|83333.1.peg.2149, fig|83333.1.peg.899, fig|83333.1.peg.3558, fig|83333.1.peg.3722, fig|83333.1.peg.3714, fig|83333.1.peg.3721, fig|83333.1.peg.1039, fig|83333.1.peg.1839, fig|83333.1.peg.2351, fig|83333.1.peg.3564, fig|83333.1.peg.3567, fig|83333.1.peg.3563, fig|83333.1.peg.3562, fig|83333.1.peg.3000, fig|83333.1.peg.201, fig|83333.1.peg.3566, fig|83333.1.peg.3561, fig|83333.1.peg.3557, fig|83333.1.peg.3556, fig|83333.1.peg.3568, fig|83333.1.peg.3559, fig|83333.1.peg.903, fig|83333.1.peg.3141, fig|83333.1.peg.1201, fig|83333.1.peg.2230, fig|83333.1.peg.623, fig|83333.1.peg.182, fig|83333.1.peg.3569, fig|83333.1.peg.3560, fig|83333.1.peg.2011, fig|83333.1.peg.2002, fig|83333.1.peg.2009, fig|83333.1.peg.2013, fig|83333.1.peg.2010, fig|83333.1.peg.2008, fig|83333.1.peg.3478, fig|83333.1.peg.3565, fig|83333.1.peg.217, fig|83333.1.peg.900, fig|83333.1.peg.179, fig|83333.1.peg.1079, fig|83333.1.peg.181, fig|83333.1.peg.2228, fig|83333.1.peg.2226, fig|83333.1.peg.97, fig|83333.1.peg.2988, fig|83333.1.peg.2232, fig|83333.1.peg.2229, fig|83333.1.peg.2227, fig|83333.1.peg.521